One subsystem of AGORA2 Bifidobacterium dentium ATCC 27678, a genome-scale metabolic model of Bifidobacterium dentium ATCC 27678, version 2.01: 4 reactions and 7 genes.

reaction | equation | compartment | EC | gene rule | PMID
5aizc decarboxylase | 5-amino-1-(5-phospho-D-ribosyl)imidazole-4-carboxylate + H+ → 5-amino-1-(5-phospho-D-ribosyl)imidazole + CO2 | cytosol | 4.1.1.21 | 6666666.58910.peg.28 or 6666666.58910.peg.29 | -
Adenosine Deaminase | Adenosine + H2O + H+ → Inosine + Ammonium | cytosol | 3.5.4.4 | 6666666.58910.peg.1606 | -
adenosine hydrolase | Adenosine + H2O → Adenine + D-ribose | cytosol | 3.2.2.8 | 6666666.58910.peg.969 or 6666666.58910.peg.1069 or 6666666.58910.peg.1364 | -
xanthine phosphoribosyltransferase | 5-Phospho-alpha-D-ribose 1-diphosphate + Xanthine → Diphosphate + Xanthosine 5-phosphate | cytosol | 2.4.2.22, 2.4.2.8 | 473819.7.1899.peg | -

Genes: 6666666.58910.peg.28, 6666666.58910.peg.29, 6666666.58910.peg.1606, 6666666.58910.peg.969, 6666666.58910.peg.1069, 6666666.58910.peg.1364, 473819.7.1899.peg

Subsystem: Purine catabolism